GCF_001422545 (apachecolab/GEM-Generation-Pipeline), a genome-scale metabolic model of an organism or community that the file does not name: subsystems with one or two reactions
The model file names no subsystems; reactions are grouped by the subsystem or pathway that their identifiers have in BiGG, VMH, KEGG or MetaCyc, so a group may be only a fragment of its pathway.

Pantothenate and CoA biosynthesis
1. 2-dehydropantoate formaldehyde-lyase (3-methyl-2-oxobutanoate-forming) (2DHPFALDL), EC 2.1.2.11, 4.1.2.12
   2-Dehydropantoate ⇌ 3-Methyl-2-oxobutanoate + Formaldehyde  (cytosol)
   Genes: WP_056851862.1

Benzoate degradation
1. 3-oxoadipyl-CoA thiolase (3OXCOAT), EC 2.3.1.16, 2.3.1.174
   CoA + 3-Oxoadipyl-CoA → Acetyl-CoA + Succinyl-CoA  (cytosol)
2. 4 carboxymuconolactone decarboxylase (CMLDC), EC 4.1.1.44
   4-Carboxymuconolactone + H+ → 5-Oxo-4,5-dihydrofuran-2-acetate + CO2  (cytosol)
   Genes: WP_056851468.1

Aromatic Acid Breakdown
1. Aldehyde dehydrogenase  4 hydroxyphenylacetaldehyde  NAD (4HALDD), EC 1.2.1.53
   4-Hydroxyphenylacetaldehyde + H2O + NAD+ ⇌ 4-Hydroxyphenylacetate + 2 H+ + NADH  (cytosol)
2. OPET decarboxylase (OPETDC)
   5-Carboxy-2-oxohept-3-enedioate + H+ → 2-Hydroxyhepta-2-4-dienedioate + CO2  (cytosol)
   Genes: WP_056849199.1

Alternate Carbon, Ascorbate and Aldarate Metabolism
1. 5 dehydro 4 deoxyglucarate dehydratase   decarboxylating (5DH4DGLCD)
   5-Dehydro-4-deoxy-D-glucarate + H+ → 2 5 Dioxopentanoate + CO2 + H2O  (cytosol)
2. Ketoglutarate semialdehyde dehydrogenase (DOPDH)
   2 5 Dioxopentanoate + H2O + NADP+ ⇌ 2-Oxoglutarate + 2 H+ + NADPH  (cytosol)

Pentose and glucuronate interconversions
1. Alpha-N-arabinofuranosidase (ABFA)
   Alpha-L-Arabinan (3 subunits) + 2 H2O → 3 L-Arabinose  (extracellular space)
   Genes: WP_056849121.1

Alternate Carbon, Butanediol Metabolism
1. Acetoin dehydrogenase (ACTD2)
   R Acetoin + CoA + NAD+ → Acetaldehyde + Acetyl-CoA + H+ + NADH  (cytosol)
   Genes: WP_056849017.1 and WP_056851825.1

Pyruvate Met
1. Acylphosphatase (2) (ACYP_2), EC 3.6.1.7
   Acetyl phosphate + H2O → Acetate + H+ + Phosphate  (cytosol)
   Genes: WP_056848167.1

Nucleotides and nucleic acids
1. Deoxycytidine kinase (ADADir), EC 2.7.1.145, 2.7.1.213, 2.7.1.74
   ATP + Deoxycytidine → ADP + DCMP + H+  (cytosol)
   Genes: WP_056848923.1 or WP_235527334.1
2. Uricase (URIC), EC 1.7.3.3
   2 H2O + O2 + Urate → Allantoin + CO2 + Hydrogen peroxide  (cytosol)
   Genes: WP_056851912.1

Coenzymes and prosthetic groups
1. 4 amino 5 hydroxymethyl 2 methylpyrimidine synthetase (AHMMPS_1)
   5-amino-1-(5-phospho-D-ribosyl)imidazole + H2O → 4-Amino-5-hydroxymethyl-2-methylpyrimidine + Glycolaldehyde + 0.5 O2 + Phosphate  (cytosol)
   Genes: WP_056848676.1

IMP Biosynthesis
1. Phosphoribosylaminoimidazole carboxylase (AIRCr), EC 4.1.1.21
   5-amino-1-(5-phospho-D-ribosyl)imidazole + CO2 ⇌ 5-amino-1-(5-phospho-D-ribosyl)imidazole-4-carboxylate + H+  (cytosol)
   Genes: WP_056848830.1 and WP_056848831.1

Transport, ABC system
1. L Alaninylglutamate  LalaLglu  transport via ABC system  periplasm (ALAGLUabcpp)
   L-alanine-L-glutamate [periplasm] + ATP [cytosol] + H2O [cytosol] → L-alanine-L-glutamate [cytosol] + ADP [cytosol] + H+ [cytosol] + Phosphate [cytosol]
   Genes: WP_056851982.1
2. Carnosine transport via ABC system  periplasm (CARNabcpp)
   ATP [cytosol] + L-Carnosine [periplasm] + H2O [cytosol] → ADP [cytosol] + L-Carnosine [cytosol] + H+ [cytosol] + Phosphate [cytosol]
   Genes: WP_056851982.1

Glycine, serine and threonine metabolism
1. ALAS
   Glycine + H+ + Succinyl-CoA ⇌ 5-Amino-4-oxopentanoate + CO2 + CoA  (cytosol)
2. Glycine-cleavage complex (GCCa), EC 1.4.4.2
   Glycine + H+ + Lipoylprotein S2X → S Aminomethyldihydrolipoylprotein CH6NS2X + CO2  (cytosol)
   Genes: WP_056850178.1 or WP_056850984.1

Glycerolipid metabolism
1. Alcohol dehydrogenase  glycerol  NADP (ALCD19y), EC 1.1.1.2, 1.1.1.21, 1.1.1.372, 1.1.1.72
   D-Glyceraldehyde + H+ + NADPH ⇌ Glycerol + NADP+  (cytosol)
   Genes: WP_056848185.1 or WP_056849053.1 or WP_056849525.1

Redox Metabolism
1. Aldehyde dehydrogenase  formaldehyde  NAD (ALDD1), EC 1.2.1.46
   Formaldehyde + H2O + NAD+ → Formate + 2 H+ + NADH  (cytosol)
   Genes: WP_056849053.1 or WP_235527279.1
2. Nitronate Monooxygenase (NMO)
   Ethanolamine + Reduced FMN + O2 → Acetaldehyde + FMN C17H19N4O9P + Nitrite + 6 H+  (cytosol)
   Genes: WP_056849905.1

beta-Alanine metabolism
1. Nalpha-(beta-alanyl)-L-histidine hydrolase IR (NBAHH_ir)
   L-Carnosine + H2O → Beta-Alanine + L-Histidine  (cytosol)
   Genes: WP_056851261.1
2. B alanine pyruvate aminotransferase (APATr), EC 2.6.1.18
   Beta-Alanine + Pyruvate ⇌ L-Alanine + Malonate semialdehyde  (cytosol)

Sulfur metabolism
1. Adenosine 5'-phosphosulfate reductase; (APSR), EC 1.8.4.10
   Adenosine 5'-phosphosulfate + Reduced thioredoxin → AMP + 2 H+ + Sulfite + Oxidized thioredoxin  (cytosol)
   Genes: WP_056849682.1 or WP_056851389.1 or WP_082454994.1 or WP_162237745.1

Urea cycle/amino group metabolism
1. Arginase (ARGN), EC 3.5.3.1
   L-Arginine + H2O → Ornithine + Urea  (cytosol)
   Genes: WP_056849780.1

ATP-driven transport
1. L-arginine transport via ABC system (ARGabc), EC 3.6.3.21
   L-Arginine [extracellular space] + ATP [cytosol] + H2O [cytosol] → ADP [cytosol] + L-Arginine [cytosol] + H+ [cytosol] + Phosphate [cytosol]
   Genes: WP_056851566.1
2. NAabc
   ATP [cytosol] + H2O [cytosol] + Sodium [extracellular space] → ADP [cytosol] + H+ [cytosol] + Sodium [cytosol] + Phosphate [cytosol]
   Genes: WP_056850600.1 or WP_056851366.1

Nicotinate and nicotinamide metabolism
1. L-aspartate oxidase (ASPO2), EC 1.4.1.21
   L-Aspartate + NAD+ → 2 H+ + Iminoaspartate + NADH  (cytosol)
   Genes: WP_056850610.1

Cell Envelope Biosynthesis, Cellulose Metabolism
1. Beta glucosidase  periplasmic (BGLApp)
   Cellobiose + H2O → 2 D-Glucose  (periplasm)
   Genes: WP_056851672.1

ROS Detoxification
1. Catalase (CAT), EC 1.11.1.21, 1.11.1.6
   2 Hydrogen peroxide → 2 H2O + O2  (cytosol)
   Genes: WP_056849944.1 or WP_235527358.1
2. Superoxide dismutase (SPODM), EC 1.15.1.1
   2 H+ + 2 Superoxide anion → Hydrogen peroxide + O2  (cytosol)
   Genes: WP_056848137.1 or WP_056850757.1

Oxidoreduction of electron transfer metabolites
1. CO2FO
   Carbon monoxide + Oxidized ferredoxin + H2O → CO2 + Reduced ferredoxin + 2 H+  (cytosol)
   Genes: WP_056848688.1

Carbon metabolism
1. MNXR26399 (COCO2)
   Carbon monoxide + 2 Oxidized ferredoxin + H2O ⇌ CO2 + 2 Reduced ferredoxin + 2 H+  (cytosol)
   Genes: WP_056849056.1

Sulfite metabolism
1. Cyanide sulfurtransferase (CYANST), EC 2.8.1.1
   Hydrogen cyanide + Thiosulfate → H+ + Sulfite + Thiocyanate  (cytosol)
   Genes: WP_056851064.1
2. 3-Mercaptopyruvate:Cyanide Sulfurtransferase (HMR_6515)
   Mercaptopyruvate + Sulfite → Pyruvate + Thiosulfate  (cytosol)

Membrane bioenergetics
1. Menaquinol oxidase  71 protons (CYTB_B2)
   2 H+ [cytosol] + Menaquinol 7 [cytosol] + 0.5 O2 [cytosol] → H2O [cytosol] + 2 H+ [extracellular space] + Menaquinone 7 [cytosol]
   Genes: WP_056848403.1 or WP_056851291.1 or WP_056851292.1
2. Menauinol oxidase  72 protons (CYTB_B3)
   4 H+ [cytosol] + Menaquinol 7 [cytosol] + 0.5 O2 [cytosol] → H2O [cytosol] + 4 H+ [extracellular space] + Menaquinone 7 [cytosol]
   Genes: WP_056848400.1

Folate biosynthesis
1. Dihydroneopterin aldolase (DHNPA_1)
   Dihydroneopterin → 2 Amino 4 hydroxy 6 hydroxymethyl 7 8 dihydropteridine + Glycolaldehyde  (cytosol)
   Genes: WP_056849735.1
2. Dihydropteroate synthase (DHPS)
   2 Amino 4 hydroxy 6 hydroxymethyl 7 8 dihydropteridine + 4-Aminobenzoate → Dihydropteroate + H2O  (cytosol)
   Genes: WP_056851980.1

Alternate Carbon and Nitrogen source, D Amino acids Metabolism
1. Cysteine racemase (DLCYSR)
   L-Cysteine ⇌ D-Cysteine  (cytosol)
2. Methionine racemase (DLMETR)
   L-Methionine ⇌ D-Methionine  (cytosol)

Pyrimidine catabolism
1. Dihydrouracil dehydrogenase (NADP) (DURAD), EC 1.3.1.2
   5,6-dihydrouracil + NADP+ ⇌ H+ + NADPH + Uracil  (cytosol)

Methane metabolism
1. Formate dehydrogenase (FDH), EC 1.2.1.2
   Formate + NAD+ → CO2 + NADH  (cytosol)
   Genes: WP_056851911.1 and WP_200926472.1

Glycolysis
1. Gluconate 2 dehydrogenase  periplasm (GAD2ktpp)
   D-Gluconate [periplasm] + Ubiquinone-8 [cytosol] ⇌ 2-Dehydro-D-gluconate [periplasm] + Ubiquinol-8 [cytosol]
   Genes: WP_200926461.1

One carbon pool by folate
1. Glycine cleavage complex (GCCb), EC 2.1.2.10
   S Aminomethyldihydrolipoylprotein CH6NS2X + 5,6,7,8-Tetrahydrofolate → Dihydrolipolprotein H2S2X + 5,10-Methylenetetrahydrofolate + Ammonium  (cytosol)
   Genes: WP_056850984.1

Membrane Metabolism
1. GGLUCT2
   5 L Glutamyl L alanine → 5-Oxoproline + L-Alanine  (cytosol)

Glucan Metabolism
1. Glucan hydrolysis by beta-1,4- and beta-1,3 glucosidase (GLS)
   Beta-1,3/1,4-glucan (Barley, n=4, Glc beta1->3,4 Glc) + 3 H2O → 4 D-Glucose  (cytosol)
   Genes: WP_056848698.1 or WP_056850617.1
2. Glucan hydrolysis by beta-1,4- and beta-1,3 glucosidase (GLS2)
   Beta-1,3/1,4-glucan (Barley, n=6, Glc beta1->3,4 Glc) + 5 H2O → 6 D-Glucose  (cytosol)
   Genes: WP_056848698.1 or WP_056850617.1

Putative Transporters
1. 4-aminobutyrate/glutamate antiport (GLUABUTt7)
   4-Aminobutanoate [cytosol] + L-Glutamate [extracellular space] ⇌ 4-Aminobutanoate [extracellular space] + L-Glutamate [cytosol]

Amino acid metabolism: Alanine, Aspartate and Glutamate metabolism
1. Glutamate synthase (ferredoxin) (GLUSfx)
   2-Oxoglutarate + 2 Reduced ferredoxin + L-Glutamine + 2 H+ → 2 Oxidized ferredoxin + 2 L-Glutamate  (cytosol)
   Genes: WP_056849860.1

Glyoxylate Metabolism
1. Glycolate dehydrogenase (NAD) (GLYCLTDx), EC 1.1.1.26, 1.1.1.29, 1.1.1.79
   Glyoxylate + H+ + NADH → Glycolate + NAD+  (cytosol)
   Genes: WP_056848463.1 or WP_056851630.1
2. Glycolate dehydrogenase (NADP) (GLYCLTDy), EC 1.1.1.79
   Glyoxylate + H+ + NADPH → Glycolate + NADP+  (cytosol)
   Genes: WP_056848463.1

Photorespiration/Glyoxylate Degredation
1. Gylcine dehydrogenase (deamidating) (GLYDHDA)
   Glyoxylate + H+ + NADH + Ammonium → Glycine + H2O + NAD+  (cytosol)
   Genes: WP_056850650.1
2. Oxalate decarboxylase (OXADC), EC 4.1.1.2
   H+ + Oxalate → CO2 + Formate  (cytosol)
   Genes: WP_056848720.1 or WP_056849939.1 or WP_056850954.1

Aromatic Compounds Degradation, Toluene Pathway
1. 4-hydroxy-2-oxopentanoate aldolase(p-xylene) (HOPNTAL2), EC 4.1.2.n4, 4.1.3.39, 4.1.3.43
   4-Hydroxy-2-oxohexanoic acid → Propanal + Pyruvate  (cytosol)

Stickland Reaction
1. Branched-chain-amino-acid transaminase (ILETA2)
   (S)-3-Methyl-2-oxopentanoate + L-Glutamate ⇌ 2-Oxoglutarate + L-Isoleucine  (cytosol)
   Genes: WP_056851588.1
2. OIVD2E
   (S)-3-Methyl-2-oxopentanoate + CoA + 4 H+ + NAD+ → CO2 + 2-methylbutanoyl-CoA + NADH  (cytosol)

Fatty acid elongation
1. B-ketoacyl synthetase (palmitate, n-C16:0) (KAS8), EC 2.3.1.41, 2.3.1.85
   Acetyl-CoA + 20 H+ + 7 Malonyl CoA + 14 NADPH → 7 CO2 + 8 CoA + 6 H2O + Hexadecanoate (n-C16:0) + 14 NADP+  (cytosol)
   Genes: (WP_056848296.1 and WP_056850569.1) or (WP_056848296.1 and WP_056848729.1 and WP_056850723.1)

L-alpha-aminoadipic acid (L-AAA) biosynthesis
1. R00457 (LAT)
   2-Oxoglutarate + L-Lysine ⇌ L 2 Aminoadipate 6 semialdehyde + L-Glutamate  (cytosol)
   Genes: WP_056851408.1

Laminarine Metabolism
1. Laminaribiase (LMN2)
   H2O + Laminaribiose → 2 D-Glucose  (cytosol)
   Genes: WP_056848698.1

Energy Production and Conversion
1. Malate dehydrogenase (menaquinone 7 as acceptor) (MDH3_1)
   L-Malate + Menaquinone 7 → Menaquinol 7 + Oxaloacetate  (cytosol)
   Genes: WP_056851951.1
2. Phosphofructokinase (s7p) (PFK_4)
   ATP + Sedoheptulose 7-phosphate → ADP + Sedoheptulose 1,7-bisphosphate + H+  (cytosol)
   Genes: WP_056851725.1

Polyprenyl Metabolism
1. 2C-methyl-D-erythritol 2,4 cyclodiphosphate dehydratase (MECDPDH)
   2-C-methyl-D-erythritol 2,4-cyclodiphosphate + H+ → 1-hydroxy-2-methyl-2-(E)-butenyl 4-diphosphate + H2O  (cytosol)

Inositol phosphate metabolism
1. Myo Inositol 1 phosphate synthase (MI1PS), EC 5.5.1.4
   D-Glucose 6-phosphate → 1D-myo-Inositol 1-phosphate  (cytosol)

Other
1. Ammomnium proton dissociation (NH3c)
   H+ + Ammonia ⇌ Ammonium  (cytosol)
   Genes: none (spontaneous)

Biomass and maintenance functions
1. Nucleoside-triphosphatase (ATP) (NTP1), EC 3.6.1.15, 3.6.1.3, 3.6.1.5, 3.6.1.8, 3.6.3.1, 3.6.3.10, 3.6.3.11, 3.6.3.12, 3.6.3.14, 3.6.3.15, 3.6.3.16, 3.6.3.17, 3.6.3.18, 3.6.3.19, 3.6.3.2, 3.6.3.20, 3.6.3.21, 3.6.3.22, 3.6.3.23, 3.6.3.24, 3.6.3.25, 3.6.3.26, 3.6.3.27, 3.6.3.28, 3.6.3.29, 3.6.3.3, 3.6.3.30, 3.6.3.31, 3.6.3.32, 3.6.3.33, 3.6.3.34, 3.6.3.35, 3.6.3.36, 3.6.3.37, 3.6.3.38, 3.6.3.39, 3.6.3.4, 3.6.3.40, 3.6.3.41, 3.6.3.42, 3.6.3.43, 3.6.3.44, 3.6.3.46, 3.6.3.47, 3.6.3.48, 3.6.3.49, 3.6.3.5, 3.6.3.50, 3.6.3.51, 3.6.3.52, 3.6.3.53, 3.6.3.54, 3.6.3.6, 3.6.3.7, 3.6.3.8, 3.6.3.9, 3.6.4.1, 3.6.4.10, 3.6.4.11, 3.6.4.12, 3.6.4.13, 3.6.4.2, 3.6.4.3, 3.6.4.4, 3.6.4.5, 3.6.4.6, 3.6.4.7, 3.6.4.8, 3.6.4.9
   ATP + H2O → ADP + H+ + Phosphate  (cytosol)
   Genes: WP_056848543.1 or WP_056851023.1
2. ATP maintenance requirement (ATPM), EC 3.6.1.15, 3.6.1.3, 3.6.1.5
   ATP + H2O → ADP + H+ + Phosphate  (cytosol)

Nitrite metabolism
1. NTRARz
   Nitrate + Reduced thioredoxin → H2O + Nitrite + Oxidized thioredoxin  (cytosol)
   Genes: WP_025141704.1

Tryptophan metabolism
1. ODH2E
   2 Oxoadipate + CoA + NAD+ → CO2 + Glutaryl-CoA mitochondria + NADH  (cytosol)
   Genes: WP_056848444.1

Lysine degradation
1. OGDE1
   2 Oxoadipate + Lipoamide + H+ → S-Glutaryldihydrolipoamide + CO2  (cytosol)
   Genes: WP_056848444.1

Porphyrin and chlorophyll metabolism
1. PC2DHG
   Dihydrosirohydrochlorin + NADP+ → H+ + NADPH + Sirohydrochlorin  (cytosol)
   Genes: WP_056849680.1

Gluconeogenesis
1. Pyruvate dehydrogenase (lipoamide) (PDHa), EC 1.2.4.1
   H+ + Lipoamide + Pyruvate → S-Acetyldihydrolipoamide + CO2  (cytosol)
   Genes: WP_056849871.1
2. Pyruvate dehydrogenase (dihydrolipoamide) reversible (PDHbr), EC 2.3.1.12, 2.3.1.168
   S-Acetyldihydrolipoamide + CoA ⇌ Acetyl-CoA + Dihydrolipoamide  (cytosol)

Pyruvate metabolism/TCA Reactions
1. Phosphoenolpyruvate carboxylase (PEPC)
   Bicarbonate + Phosphoenolpyruvate → Oxaloacetate + Phosphate  (cytosol)
   Genes: WP_056850626.1

Aromatic Compounds Degradation, Homogentisate pathway
1. L Phenylalanine tetrahydrobiopterinoxygen oxidoreductase  Tetrahydromonapterin (PHETHPTOX3)
   O2 + L-Phenylalanine + Tetrahydromonapterin → Dihydromonapterin + H2O + L-Tyrosine  (cytosol)
   Genes: WP_056851372.1

Phenylalanine metabolism
1. Phenylpyruvate:oxygen oxidoreductase (hydroxylating,decarboxylating) (PPOR), EC 1.13.11.27
   O2 + Phenylpyruvate → 2-Hydroxyphenylacetate + CO2  (cytosol)
   Genes: WP_056851382.1

Purine metabolism (De novo)
1. Phosphoribosylamine---glycine ligase (PPRGL), EC 6.3.4.13
   ATP + Glycine + 5-Phospho-beta-D-ribosylamine ⇌ ADP + N1-(5-Phospho-D-ribosyl)glycinamide + H+ + Phosphate  (cytosol)
   Genes: WP_056851148.1

Translation
1. Pseudouridylate synthase (PSUDS)
   Alpha-D-Ribose 5-phosphate + Uracil → H2O + Pseudouridine 5 phosphate  (cytosol)
   Genes: WP_056848962.1

Pyridoxine Metabolism
1. Pyridoxal oxidase (PYDXO), EC 1.4.3.5
   2 Hydrogen peroxide + Pyridoxamine → 2 H2O + Ammonium + 0.5 O2 + Pyridoxal  (cytosol)
   Genes: WP_056848829.1

Aminosugar metabolism
1. UDP-N-acetylglucosamine 4-epimerase (UAG4Ei), EC 5.1.3.2, 5.1.3.7
   UDP-N-acetyl-D-glucosamine ⇌ UDP-N-acetyl-D-galactosamine  (cytosol)
   Genes: WP_056851890.1 or WP_056852001.1

Cell Wall/Membrane/Envelope Metabolism
1. UDP-N-acetylglucosamine 1-carboxyvinyltransferase (UAGCVT_1)
   Phosphoenolpyruvate + UDP-N-acetyl-D-glucosamine → Phosphate + UDP-N-acetyl-3-O-(1-carboxyvinyl)-D-glucosamine  (cytosol)
   Genes: WP_056849727.1

UREA CYCLE
1. Urease (UREA), EC 3.5.1.5
   H2O + 2 H+ + Urea → CO2 + 2 Ammonium  (cytosol)

Channel-type facilitator
1. Cation Diffusion Facilitator (Cdf) Tcdb:2.A.4.2.3 (r2465_1)
   Zinc [extracellular space] → Zinc [cytosol]
   Genes: WP_056849292.1 or WP_056850688.1